Nicotinate and nicotinamide metabolism in Methanosarcina barkeri
Subsystem of Methanosarcina_barkeri_str__Fusaro_SEED_model (Waschina/gapseqEval), a genome-scale metabolic model of Methanosarcina barkeri. It holds 11 reactions and 12 genes.
The model file names no subsystems; reactions are grouped by the subsystem or pathway that their identifiers have in BiGG, VMH, KEGG or MetaCyc, so a group may be only a fragment of its pathway.

1. L-aspartate:NAD+ oxidoreductase (deaminating), EC 1.4.1.21
   NAD + L-Aspartate => NADH + 2 H+ + Iminoaspartate  (cytosol_0)
   Genes: fig|269797.17.peg.2202

2. glycerone phosphate iminosuccinate alkyltransferase cyclizing, EC 2.5.1.72
   Glycerone-phosphate + Iminoaspartate => 2 H2O + Phosphate + Quinolinate  (cytosol_0)
   Genes: (fig|269797.17.peg.2882 or fig|269797.17.peg.2200) or fig|269797.17.peg.4229

3. Nicotinate nucleotide pyrophosphate phosphoribosyltransferase carboxylating, EC 2.4.2.19
   H+ + PRPP + Quinolinate => CO2 + PPi + Nicotinate ribonucleotide  (cytosol_0)
   Genes: fig|269797.17.peg.2203

4. ATP:nicotinamide-nucleotide adenylyltransferase, EC 2.7.7.1, 2.7.7.18
   ATP + Nicotinate ribonucleotide <=> PPi + Deamido-NAD  (cytosol_0)
   Genes: fig|269797.17.peg.301

5. deamido NAD plus ammonia ligase AMP forming, EC 6.3.1.5, 6.3.5.1
   ATP + NH3 + Deamido-NAD => NAD + PPi + AMP + 2 H+  (cytosol_0)
   Genes: fig|269797.17.peg.345 or fig|269797.17.peg.2764

6. Nicotinate D ribonucleotide diphosphate phosphoribosyltransferase, EC 2.4.2.11
   PPi + Nicotinate ribonucleotide <=> PRPP + Niacin  (cytosol_0)
   Genes: fig|269797.17.peg.3602

7. ATP:nicotinamide-nucleotide adenylyltransferase, EC 2.7.7.1, 2.7.7.18
   ATP + Nicotinamide ribonucleotide <=> NAD + PPi  (cytosol_0)
   Genes: fig|269797.17.peg.330 or fig|269797.17.peg.301

8. L-aspartate:NADP+ oxidoreductase (deaminating), EC 1.4.1.21
   NADP + L-Aspartate => NADPH + 2 H+ + Iminoaspartate  (cytosol_0)
   Genes: fig|269797.17.peg.2202

9. ATP:NAD+ 2'-phosphotransferase, EC 2.7.1.23
   ATP + NAD <=> NADP + ADP + H+  (cytosol_0)
   Genes: fig|269797.17.peg.2596

10. 2,6-dihydroxypseudooxynicotinehydrolase, EC 3.7.1.-, 3.7.1.19
   H2O + 2,6-Dihydroxypseudooxynicotine <=> H+ + 2,6-Dihydroxypyridine + 4-Methylaminobutyrate  (cytosol_0)
   Genes: fig|269797.17.peg.749

11. nicotinamide D ribonucleotide diphosphate phospho alpha D ribosyltransferase, EC 2.4.2.12
   PPi + Nicotinamide ribonucleotide => PRPP + Nicotinamide  (cytosol_0)
   Genes: unknown gene